One subsystem of AGORA 1.03 Clostridium methoxybenzovorans SR3, a genome-scale metabolic model of Clostridium methoxybenzovorans SR3: 22 reactions and 55 genes.

1. alcohol dehydrogenase (glycerol), EC 1.1.1.21, 1.1.1.72
   D-Glyceraldehyde + H+ + NADH ⇌ Glycerol + NAD+  (cytosol)
   Genes: g.209093.CDS.1920 or g.209093.CDS.4029 or g.209093.CDS.219 or g.209093.CDS.2997 or g.209093.CDS.3421 or g.209093.CDS.5953 or g.209093.CDS.901 or g.209093.CDS.3489 or g.209093.CDS.833 or g.209093.CDS.1164 or g.209093.CDS.2264

2. alcohol dehydrogenase (butanol), EC 1.1.1, 1.1.1.-
   butanol + NAD+ ⇌ Butanal + H+ + NADH  (cytosol)
   Genes: unknown gene and (g.209093.CDS.6414 or g.209093.CDS.1841 or g.209093.CDS.1148 or g.209093.CDS.614 or g.209093.CDS.3160)

3. Dihydroxyacetone phosphotransferase, EC 2.7.1.121
   glycerone + Phosphoenolpyruvate → Dihydroxyacetone phosphate + pyruvate  (cytosol)
   Genes: (g.209093.CDS.3088 or g.209093.CDS.3268 or g.209093.CDS.6315) or (g.209093.CDS.6655 or g.209093.CDS.3991 or g.209093.CDS.3062)

4. Methylglyoxal Synthase, EC 4.2.3.3
   Dihydroxyacetone phosphate → methylglyoxal + phosphate  (cytosol)
   Genes: g.209093.CDS.3996 or g.209093.CDS.1443

5. Lactoylglutathione Lyase, EC 4.4.1.5
   Reduced glutathione + methylglyoxal → (R)-S-lactoylglutathionate(1-)  (cytosol)
   Genes: g.209093.CDS.4770 or g.209093.CDS.3358

6. Hydroxyacylglutathione Hydrolase, EC 3.1.2.6
   H2O + (R)-S-lactoylglutathionate(1-) → Reduced glutathione + H+ + (R)-lactate  (cytosol)
   Genes: g.209093.CDS.1796

7. D-Lactate dehydrogenase irreversible
   2 Ferricytochrome c + (R)-lactate → 2 Ferrocytochrome C + 2 H+ + pyruvate  (cytosol)
   Genes: g.209093.CDS.552

8. D-Lactate Dehydrogenase, EC 1.1.1.28
   (R)-lactate + NAD+ ⇌ H+ + NADH + pyruvate  (cytosol)
   Genes: g.209093.CDS.552 or g.209093.CDS.552

9. pyruvate formate lyase, EC 2.3.1.54
   CoA + pyruvate → Acetyl-CoA + Formate  (cytosol)
   Genes: (g.209093.CDS.2875 or g.209093.CDS.5154 or g.209093.CDS.2219 or g.209093.CDS.40 or g.209093.CDS.4593 or g.209093.CDS.814 or g.209093.CDS.413) or (g.209093.CDS.873 or g.209093.CDS.4568 or g.209093.CDS.2428 or g.209093.CDS.5284 or g.209093.CDS.900)

10. acetaldehyde dehydrogenase (acetylating), EC 1.2.1.10
   acetaldehyde + CoA + NAD+ ⇌ Acetyl-CoA + H+ + NADH  (cytosol)
   Genes: g.209093.CDS.833 or g.209093.CDS.3421 or g.209093.CDS.5953

11. Acetyl-CoA:carbon-dioxide ligase (ADP-forming)
   Acetyl-CoA + Carboxybiotin-carboxyl-carrier protein → Holocarboxylase (biotin covalent bound to Lys residue of apoC) + Malonyl-CoA  (cytosol)
   Genes: g.209093.CDS.4369 and (g.209093.CDS.5914 or g.209093.CDS.4369)

12. Pyruvate-flavodoxin oxidoreductase (EC 1.2.7.-)
   Acetyl-CoA + CO2 + Reduced ferredoxin ⇌ CoA + Oxidized ferredoxin + H+ + pyruvate  (cytosol)
   Genes: g.209093.CDS.5572

13. phosphotransacetylase, EC 2.3.1.8
   Acetyl-CoA + phosphate ⇌ Acetyl phosphate + CoA  (cytosol)
   Genes: g.209093.CDS.3282

14. acetate kinase, EC 2.7.2.1, 2.7.2.15
   acetate + ATP ⇌ Acetyl phosphate + ADP  (cytosol)
   Genes: g.209093.CDS.3318

15. acylphosphatase (2), EC 3.6.1.7
   Acetyl phosphate + H2O → acetate + H+ + phosphate  (cytosol)
   Genes: g.209093.CDS.2144 or g.209093.CDS.3519

16. Pyrophosphate:acetate phosphotransferase
   acetate + Diphosphate → Acetyl phosphate + phosphate  (cytosol)
   Genes: g.209093.CDS.4325 or g.209093.CDS.2169 or g.209093.CDS.6039

17. D-lactate dehydrogenase
   (R)-lactate + Ubiquinone-8 → pyruvate + Ubiquinol-8  (cytosol)
   Genes: g.209093.CDS.552

18. S lactate acetaldehyde lyase formate forming, irreversible
   (S)-lactate → acetaldehyde + Formate  (cytosol)
   Genes: g.209093.CDS.2058 or g.209093.CDS.3580

19. Lactaldehyde reductase (glycolaldehyde)
   glycolaldehyde + H+ + NADH ⇌ 1,2-Ethanediol + NAD+  (cytosol)
   Genes: g.209093.CDS.2655

20. L-Lactate dehydrogenase, irreversible
   2 Ferricytochrome c + (S)-lactate → 2 Ferrocytochrome C + 2 H+ + pyruvate  (cytosol)
   Genes: g.209093.CDS.4552 or g.209093.CDS.5093

21. L-Lactate dehydrogenase (ubiquinone), EC 1.1.2.3
   (S)-lactate + Ubiquinone-8 → pyruvate + Ubiquinol-8  (cytosol)
   Genes: g.209093.CDS.5093 or g.209093.CDS.4552

22. L-Lactate dehydrogenase (menaquinone), EC 1.1.2.3
   (S)-lactate + Menaquinone 8 → Menaquinol 8 + pyruvate  (cytosol)
   Genes: g.209093.CDS.5093 or g.209093.CDS.4552

Subsystem: Pyruvate metabolism